Pathway: Sulfur cycle - Mycolicibacterium tokaiense
KEGG pathway mty01320
Organism: Mycolicibacterium tokaiense (Prokaryotes > Bacteria > Actinomycetota > Mycolicibacterium)
The steps and any description are KEGG's general ones. This genome's genes are matched to them by orthology.
Class: Pathway map

Assimilatory sulfate reduction, sulfate => H2S (module M00176, complete in this genome):
1) Sulfate => Adenylyl sulfate. ATP + Sulfate <=> Diphosphate + Adenylyl sulfate (R00529, EC 2.7.7.4). Catalysed by bifunctional enzyme CysN/CysC: cysNC (MTOK_01960), MTOK_09520; sulfate adenylyltransferase subunit 2: cysD (MTOK_01970), MTOK_09510.
2) Adenylyl sulfate => 3'-Phosphoadenylyl sulfate. ATP + Adenylyl sulfate <=> ADP + 3'-Phosphoadenylyl sulfate (R00509, EC 2.7.1.25). Catalysed by bifunctional enzyme CysN/CysC: cysNC, MTOK_09520.
3) 3'-Phosphoadenylyl sulfate => Sulfite. Thioredoxin + 3'-Phosphoadenylyl sulfate <=> Thioredoxin disulfide + Sulfite + Adenosine 3',5'-bisphosphate (R02021, EC 1.8.4.8). Catalysed by phosphoadenosine phosphosulfate reductase: cysH (MTOK_59230).
4) Sulfite => Hydrogen sulfide. Hydrogen sulfide + 3 NADP+ + 3 H2O <=> Sulfite + 3 NADPH + 3 H+ (R00858, EC 1.8.1.2). Catalysed by sulfite reductase (NADPH) flavoprotein alpha-component: MTOK_19850, MTOK_40040, MTOK_54380. Alternatively: Hydrogen sulfide + 6 Oxidized ferredoxin + 3 H2O <=> Sulfite + 6 Reduced ferredoxin + 6 H+ (R00859, EC 1.8.7.1). Catalysed by sulfite reductase (ferredoxin): MTOK_59220.

Modules complete in this genome:
- Assimilatory sulfate reduction, sulfate => H2S (M00176)
